One subsystem of gapfilled_cpd11461_c0 (C-CoMP-STC/GEM-mit1002), a genome-scale metabolic model of an organism or community that the file does not name: 79 reactions and 54 genes.
The model file names no subsystems; reactions are grouped by the subsystem or pathway that their identifiers have in BiGG, VMH, KEGG or MetaCyc, so a group may be only a fragment of its pathway.

reaction | equation | compartment | EC | gene rule | PMID
XTP pyrophosphohydrolase | H2O + XTP → PPi + 2 H+ + XMP | cytosol | 3.6.1.-, 3.6.1.19, 3.6.1.66 | 916 | -
Xanthosine-5'-phosphate:L-glutamine amido-ligase (AMP-forming) | H2O + ATP + L-Glutamine + XMP → PPi + AMP + L-Glutamate + 3 H+ + GMP | cytosol | 6.3.5.2 | 2680 or 2680 | -
Guanosine 5'-monophosphate phosphohydrolase | H2O + GMP → Phosphate + Guanosine | cytosol | 3.1.3.5 | 684 or 849 or 498 | -
Guanosine ribohydrolase | H2O + Guanosine ⇌ D-Ribose + Guanine | cytosol | 3.2.2.1, 3.2.2.8 | 2886 | -
Xanthosine ribohydrolase | H2O + Xanthosine ⇌ D-Ribose + XAN | cytosol | 3.2.2.1, 3.2.2.8 | 2886 | -
Inosine ribohydrolase | H2O + Inosine ⇌ D-Ribose + HYXN | cytosol | 3.2.2.1, 3.2.2.2, 3.2.2.8 | 2886 | -
IMP:diphosphate phospho-D-ribosyltransferase | PRPP + HYXN → PPi + H+ + IMP | cytosol | 2.4.2.8 | 1584 | -
IMP:L-aspartate ligase (GDP-forming) | GTP + L-Aspartate + IMP → Phosphate + GDP + 2 H+ + Adenylosuccinate | cytosol | 6.3.4.4 | 516 | -
N6-(1,2-dicarboxyethyl)AMP AMP-lyase (fumarate-forming) | Adenylosuccinate ⇌ AMP + Fumarate | cytosol | 4.3.2.2 | 1750 or 1750 | -
1-(5'-Phosphoribosyl)-5-amino-4-(N-succinocarboxamide)-imidazole AMP-lyase | SAICAR ⇌ H+ + Fumarate + AICAR | cytosol | 4.3.2.2 | 1750 | -
1-(5'-Phosphoribosyl)-5-amino-4-imidazolecarboxamide:pyrophosphate phosphoribosyltransferase | PPi + H+ + AICAR ⇌ PRPP + 5-Amino-4-imidazolecarboxyamide | cytosol | 2.4.2.7 | 2569 | -
AMP:diphosphate phospho-D-ribosyltransferase | PRPP + Adenine → PPi + AMP + H+ | cytosol | 2.4.2.7, 2.4.2.8 | 2569 | -
5-phosphoribosylamine:diphosphate phospho-alpha-D-ribosyltransferase (glutamate-amidating) | H2O + L-Glutamine + PRPP → PPi + L-Glutamate + H+ + 5-Phosphoribosylamine | cytosol | 2.4.2.14 | 2439 | -
5-Phospho-D-ribosylamine:glycine ligase (ADP-forming) | ATP + Glycine + 5-Phosphoribosylamine → ADP + Phosphate + H+ + GAR | cytosol | 6.3.4.13 | 3840 | -
10-Formyltetrahydrofolate:5'-phosphoribosylglycinamide formyltransferase | 10-Formyltetrahydrofolate + GAR ⇌ H+ + Tetrahydrofolate + N-Formyl-GAR | cytosol | 2.1.2.2 | 2135 | -
10-Formyltetrahydrofolate:5'-phosphoribosyl-5-amino-4-imidazolecarboxamide formyltransferase | 10-Formyltetrahydrofolate + AICAR ⇌ Tetrahydrofolate + FAICAR | cytosol | 2.1.2.3 | 3838 | -
IMP 1,2-hydrolase (decyclizing) | H2O + IMP ⇌ FAICAR | cytosol | 2.1.2.3, 3.5.4.10 | 3838 | -
5'-Phosphoribosylformylglycinamide:L-glutamine amido-ligase (ADP-forming) | H2O + ATP + L-Glutamine + N-Formyl-GAR → ADP + Phosphate + L-Glutamate + H+ + 5'-Phosphoribosylformylglycinamidine | cytosol | 6.3.5.3 | 1000 and 1000 | -
2-(Formamido)-N1-(5-phosphoribosyl)acetamidine cyclo-ligase (ADP-forming) | ATP + 5'-Phosphoribosylformylglycinamidine → ADP + Phosphate + H+ + AIR | cytosol | 6.3.3.1 | 2134 | -
5-amino-1-(5-phospho-D-ribosyl)imidazole:carbon-dioxide ligase (ADP-forming) | ATP + H2CO3 + AIR → ADP + Phosphate + H+ + 5-phosphoribosyl-5-carboxyaminoimidazole | cytosol | 6.3.4.18 | 506 | -
5-carboxyamino-1-(5-phospho-D-ribosyl)imidazole carboxymutase | 5-phosphoribosyl-5-carboxyaminoimidazole ⇌ 5'-Phosphoribosyl-4-carboxy-5-aminoimidazole | cytosol | 5.4.99.18 | 505 | -
1-(5-Phosphoribosyl)-5-amino-4-carboxyimidazole:L-aspartate ligase (ADP-forming) | ATP + L-Aspartate + 5'-Phosphoribosyl-4-carboxy-5-aminoimidazole → ADP + Phosphate + H+ + SAICAR | cytosol | 6.3.2.6 | 2120 | -
GMP:diphosphate 5-phospho-alpha-D-ribosyltransferase | PRPP + Guanine → PPi + H+ + GMP | cytosol | 2.4.2.22, 2.4.2.7, 2.4.2.8 | 1584 | -
ATP:GMP phosphotransferase | ATP + H+ + GMP ⇌ ADP + GDP | cytosol | 2.7.4.8 | 101 | -
Inosine 5'-monophosphate phosphohydrolase | H2O + IMP → Phosphate + Inosine | cytosol | 3.1.3.5, 3.1.3.99 | 849 or 498 or 684 | -
IMP:NAD+ oxidoreductase | H2O + NAD + IMP ⇌ NADH + H+ + XMP | cytosol | 1.1.1.205 | 2681 | -
Xanthosine 5'-phosphate phosphohydrolase | H2O + XMP → Phosphate + Xanthosine | cytosol | 3.1.3.5 | 684 or 849 or 498 | -
hypoxanthine:NAD+ oxidoreductase | H2O + NAD + HYXN ⇌ NADH + H+ + XAN | cytosol | 1.17.1.4 | 1511 or 1511 or 1510 or 2831 | -
xanthine:NAD+ oxidoreductase | H2O + NAD + XAN → NADH + H+ + Urate | cytosol | 1.1.1.204, 1.17.1.4 | 2831 or (1510 and 1511 and 1511) | -
Urate:oxygen oxidoreductase | H2O + O2 + Urate → H2O2 + 5-Hydroxyisourate | cytosol | 1.7.3.3 | - | -
5-Hydroxyisourate amidohydrolase | H2O + 5-Hydroxyisourate → H+ + 5-Hydroxy-2-oxo-4-ureido-2,5-dihydro-1H-imidazole-5-carboxylate | cytosol | 3.5.2.17 | 1507 | -
5-hydroxy-2-oxo-4-ureido-2,5-dihydro-1H-imidazole-5-carboxylate carboxy-lyase [(S)-allantoin-forming] | H+ + 5-Hydroxy-2-oxo-4-ureido-2,5-dihydro-1H-imidazole-5-carboxylate → CO2 + (S)-(+)-allantoin | cytosol | 4.1.1.97 | 1508 | -
(S)(+)-Allantoin amidohydrolase | H2O + (S)-(+)-allantoin → H+ + Allantoate | cytosol | 3.5.2.5 | - | -
allantoate amidinohydrolase (decarboxylating) | H2O + 2 H+ + Allantoate ⇌ CO2 + NH3 + Ureidoglycine | cytosol | 3.5.3.9 | - | -
rxn04457 | 5-Hydroxy-2-oxo-4-ureido-2,5-dihydro-1H-imidazole-5-carboxylate → CO2 + (R)-Allantoin | cytosol | - | - | -
urate,NADH:oxygen oxidoreductase (5-hydroxyisourate forming) | NADH + O2 + H+ + Urate → H2O + NAD + 5-Hydroxyisourate | cytosol | 1.14.13.113 | - | -
Adenine aminohydrolase | H2O + H+ + Adenine ⇌ NH3 + HYXN | cytosol | 3.5.4.2 | - | -
inosine:phosphate alpha-D-ribosyltransferase | HYXN + Ribose 1-phosphate → Phosphate + Inosine | cytosol | 2.4.2.1, 2.4.2.15 | - | -
Guanine aminohydrolase | H2O + H+ + Guanine → NH3 + XAN | cytosol | 3.5.4.3 | 1506 | -
guanosine:phosphate alpha-D-ribosyltransferase | Guanine + Ribose 1-phosphate → Phosphate + Guanosine | cytosol | 2.4.2.1, 2.4.2.15 | - | -
ATP:AMP phosphotransferase | ATP + AMP + H+ ⇌ 2 ADP | cytosol | 2.7.4.3 | 2561 | -
ATP:GDP phosphotransferase | ATP + GDP ⇌ ADP + GTP | cytosol | 2.7.4.6 | 2695 | -
Adenosine 5'-monophosphate phosphohydrolase | H2O + AMP → Phosphate + Adenosine | cytosol | 3.1.3.5 | 684 or 3870 | -
Adenosine aminohydrolase | H2O + H+ + Adenosine → NH3 + Inosine | cytosol | 3.5.4.4 | 1516 or 2845 | -
Adenosine:phosphate alpha-D-ribosyltransferase | Phosphate + Adenosine ⇌ Adenine + Ribose 1-phosphate | cytosol | 2.4.2.1 | - | -
P1,P4-bis(5'-adenosyl)-tetraphosphate nucleotidebisphosphohydrolase | H2O + AppppA → 2 ADP | cytosol | 3.6.1.41 | 759 | -
GDP phosphohydrolase | H2O + GDP → Phosphate + 2 H+ + GMP | cytosol | 3.6.1.42, 3.6.1.5, 3.6.1.6 | 476 | -
ADPribose ribophosphohydrolase | H2O + ADPribose → AMP + 2 H+ + ribose-5-phosphate | cytosol | 3.6.1.-, 3.6.1.13, 3.6.1.21 | 651 or 1417 | -
2'-Deoxyadenosine 5'-diphosphate:oxidized-thioredoxin 2'-oxidoreductase | ADP + trdrd → H2O + dADP + trdox | cytosol | 1.17.4.1 | 2111 or 2110 | -
ATP:dAMP phosphotransferase | ATP + H+ + dAMP ⇌ ADP + dADP | cytosol | 2.7.4.11, 2.7.4.3 | 2561 | -
dATP:pyruvate 2-O-phosphotransferase | Pyruvate + dATP ⇌ Phosphoenolpyruvate + H+ + dADP | cytosol | 2.7.1.40 | 2326 | -
dGTP:pyruvate 2-O-phosphotransferase | Pyruvate + dGTP ⇌ Phosphoenolpyruvate + H+ + dGDP | cytosol | 2.7.1.40 | 2326 | -
ATP:(d)GMP phosphotransferase | ATP + H+ + dGMP ⇌ ADP + dGDP | cytosol | 2.7.4.12, 2.7.4.8 | 101 | -
ATP:dGDP phosphotransferase | ATP + dGDP ⇌ ADP + dGTP | cytosol | 2.7.4.6 | 2695 | -
dGTP triphosphohydrolase | H2O + dGTP ⇌ Deoxyguanosine + Triphosphate | cytosol | 3.1.5.1 | 2224 | -
2'-Deoxyguanosine 5'-triphosphate diphosphohydrolase | H2O + dGTP → PPi + 2 H+ + dGMP | cytosol | 3.6.1.-, 3.6.1.19 | 775 | -
2'-Deoxyguanosine 5'-monophosphate phosphohydrolase | H2O + dGMP → Phosphate + Deoxyguanosine | cytosol | 3.1.3.5 | 684 or 849 or 498 | -
ATP:dADP phosphotransferase | ATP + dADP ⇌ ADP + dATP | cytosol | 2.7.4.6 | 2695 | -
ATP:sulfate adenylyltransferase | ATP + Sulfate → PPi + APS | cytosol | 2.7.7.4 | 1235 or 1232 | -
ATP:adenylylsulfate 3'-phosphotransferase | ATP + APS → ADP + 3-phosphoadenylylsulfate + H+ | cytosol | 2.7.1.25 | 1234 | -
GTP:pyruvate 2-O-phosphotransferase | Pyruvate + GTP → GDP + Phosphoenolpyruvate + H+ | cytosol | 2.7.1.40 | 2326 | -
ATP:GTP 3'-diphosphotransferase | ATP + GTP → AMP + 2 H+ + Guanosine 5'-triphosphate,3'-diphosphate | cytosol | 2.7.6.5 | 103 or 774 | -
Guanosine 3'-diphosphate 5'-triphosphate 5'-phosphohydrolase | H2O + Guanosine 5'-triphosphate,3'-diphosphate → Phosphate + H+ + Guanosine 3',5'-bis(diphosphate) | cytosol | 3.6.1.11, 3.6.1.40 | 498 | -
guanosine-3',5'-bis(diphosphate) 3'-diphosphohydrolase | H2O + Guanosine 3',5'-bis(diphosphate) → PPi + GDP | cytosol | 3.1.7.2 | 103 | -
ATP diphosphate-lyase (cyclizing; 3',5'-cyclic-AMP-forming) | ATP → PPi + H+ + cAMP | cytosol | 4.6.1.1 | 404 or 2823 | -
Adenosine 3',5'-phosphate 5'-nucleotidohydrolase | H2O + cAMP ⇌ AMP + H+ | cytosol | 3.1.4.17, 3.1.4.53 | 653 | -
GTP phosphohydrolase (vesicle-releasing) | H2O + GTP → Phosphate + GDP + H+ | cytosol | 3.6.1.15, 3.6.1.5, 3.6.5.1 | 481 | -
2'-Deoxyadenosine 5'-monophosphate phosphohydrolase | H2O + dAMP → Phosphate + Deoxyadenosine | cytosol | 3.1.3.5 | 684 or 849 or 498 | -
Deoxyadenosine aminohydrolase | H2O + H+ + Deoxyadenosine → NH3 + Deoxyinosine | cytosol | 3.5.4.4 | 1516 or 2845 | -
GTP diphosphohydrolase (diphosphate-forming) | H2O + GTP → PPi + 2 H+ + GMP | cytosol | 3.6.1.19, 3.6.1.8 | 775 | -
2'-Deoxyguanosine 5'-diphosphate:oxidized-thioredoxin 2'-oxidoreductase | GDP + trdrd → H2O + dGDP + trdox | cytosol | 1.17.4.1 | 2127 or 500 or 1266 or 2111 or 2110 | -
ATP diphosphohydrolase (diphosphate-forming) | H2O + ATP → PPi + AMP + 2 H+ | cytosol | 3.6.1.8 | 775 | -
ATP:dIDP phosphotransferase | ATP + dIDP ⇌ ADP + dITP | cytosol | 2.7.4.6 | 2695 | -
2'-Deoxyinosine-5'-triphosphate pyrophosphohydrolase | H2O + dITP → PPi + 2 H+ + dIMP | cytosol | 3.6.1.-, 3.6.1.19 | 916 | -
(S)-ureidoglycolate amidohydrolase (decarboxylating) | H2O + 2 H+ + Ureidoglycolate → CO2 + 2 NH3 + Glyoxalate | cytosol | 3.5.1.116, 3.5.3.19 | - | -
adenosine 3'-phosphate phosphohydrolase | H2O + 3'-AMP → Phosphate + Adenosine | cytosol | 3.1.3.6 | - | -
Inosine 5'-triphosphate pyrophosphohydrolase | H2O + ITP → PPi + 2 H+ + IMP | cytosol | 3.6.1.-, 3.6.1.19, 3.6.1.8 | 916 | -
ATP:IDP phosphotransferase | ATP + IDP ⇌ ADP + ITP | cytosol | 2.7.4.6 | 2695 | -
ITP phosphohydrolase | H2O + ITP → Phosphate + H+ + IDP | cytosol | 3.6.1.-, 3.6.1.15, 3.6.1.5 | 3869 | -

Subsystem: Purine metabolism